KBase model GCF_000495935.2: Galactose metabolism
Organism: Elizabethkingia anophelis NUHP1
8 reactions and 6 genes.
The model file names no subsystems; reactions are grouped by the subsystem or pathway that their identifiers have in BiGG, VMH, KEGG or MetaCyc, so a group may be only a fragment of its pathway.

1. ATP:D-tagatose-6-phosphate 1-phosphotransferase (rxn02314_c0), EC 2.7.1.11, 2.7.1.144, 2.7.1.56
   ATP + D-Tagatose 6-phosphate <-> ADP + H+ + D-Tagatose 1,6-biphosphate  (cytosol)
   Genes: BD94_RS03640

2. UDPglucose 4-epimerase (rxn00214_c0), EC 5.1.3.2
   UDP-glucose <-> UDP-galactose  (cytosol)
   Genes: BD94_RS16390 and BD94_RS09900

3. UTP:alpha-D-galactose-1-phosphate uridylyltransferase (rxn00355_c0), EC 2.7.7.10
   UTP + D-Galactose 1-phosphate <-> PPi + UDP-galactose  (cytosol)
   Genes: BD94_RS05955

4. a-galactosidase (stachyose) (rxn02596_c0), EC 3.2.1.22
   H2O + Stachyose -> Galactose + Melitose  (cytosol)
   Genes: BD94_RS06975

5. melibiose galactohydrolase (rxn00817_c0), EC 3.2.1.22
   H2O + Melibiose <-> D-Glucose + Galactose  (cytosol)
   Genes: BD94_RS06975

6. ATP:D-galactose 1-phosphotransferase (rxn00808_c0), EC 2.7.1.6
   ATP + Galactose <-> ADP + H+ + D-Galactose 1-phosphate  (cytosol)
   Genes: BD94_RS05960

7. Raffinose galactohydrolase (rxn00818_c0), EC 3.2.1.22
   H2O + Melitose -> Sucrose + Galactose  (cytosol)
   Genes: BD94_RS06975

8. rxn03838 (rxn03838_c0), EC 3.2.1.22
   H2O + Manninotriose -> Galactose + Melibiose  (cytosol)
   Genes: BD94_RS06975

Genes: BD94_RS03640, BD94_RS16390, BD94_RS09900, BD94_RS06975, BD94_RS05955, BD94_RS05960